EMBL GEMs Blautia hydrogenotrophica DSM 10507: Murein Recycling
Organism: Blautia hydrogenotrophica DSM 10507
5 reactions and 3 genes.
The model file names no subsystems; reactions are grouped by the subsystem or pathway that their identifiers have in BiGG, VMH, KEGG or MetaCyc, so a group may be only a fragment of its pathway.

1. D-alanine-D-alanine dipeptidase, EC 3.4.13.22
   D-Alanyl-D-alanine + H2O => 2 D-Alanine  (cytosol)
   Genes: BLHYD_RS13985

2. Murein L,D-endopeptidase (murein5px3p) (periplasm)
   H2O + Two disacharide linked murein units, pentapeptide corsslinked tripeptide (A2pm->A2pm) (middle of chain) => Two linked disacharide pentapeptide and tripeptide murein units (uncrosslinked, middle of chain)  (periplasm)
   Genes: WP_050769848.1

3. Murein lytic transglycosylase (murein4p3p) (periplasm)
   Two linked disacharide tetrapeptide and tripeptide murein units (uncrosslinked, middle of chain) => N-Acetyl-D-glucosamine(anhydrous)N-Acetylmuramyl-tripeptide + N-Acetyl-D-glucosamine(anhydrous)N-Acetylmuramyl-tetrapeptide  (periplasm)

4. N-Acetyl-D-glucosamine(anhydrous)N-Acetylmuramyl-tripeptide amidase (periplasm)
   N-Acetyl-D-glucosamine(anhydrous)N-Acetylmuramyl-tripeptide + H2O => L-alanine-D-glutamate-meso-2,6-diaminoheptanedioate + N-Acetyl-D-glucosamine(anhydrous)N-Acetylmuramic acid  (periplasm)
   Genes: BLHYD_RS09775

5. N-Acetyl-D-glucosamine(anhydrous)N-Acetylmuramyl-tetrapeptide L,D-carboxypeptidase (periplasmic)
   N-Acetyl-D-glucosamine(anhydrous)N-Acetylmuramyl-tetrapeptide + H2O => D-Alanine + N-Acetyl-D-glucosamine(anhydrous)N-Acetylmuramyl-tripeptide  (periplasm)